L-tryptophan biosynthesis in Stanieria cyanosphaera
Subsystem of Stanieria-Cyanosphaera (paromita98/RECONSTRUCTION-OF-GENOME-SCALE-METABOLIC-MODEL), a genome-scale metabolic model of Stanieria cyanosphaera. It holds 7 reactions and 7 genes.

reaction | equation | compartment | EC | gene rule | PMID
rxn00726_c0: chorismate pyruvate-lyase (amino-accepting; anthranilate-forming) | NH3 + Chorismate => H2O + H+ + Pyruvate + Anthranilate | cytosol | 4.1.3.27 | (NC_019748_1_1767621_1768721 or NC_019748_1_4398080_4396635) and NC_019748_1_239401_238823 | -
rxn00791_c0: N-(5-Phospho-D-ribosyl)anthranilate:pyrophosphate phosphoribosyl-transferase | PRPP + Anthranilate => PPi + H+ + N-5-phosphoribosyl-anthranilate | cytosol | 2.4.2.18 | NC_019748_1_1358723_1359727 | -
rxn02508_c0: N-(5-Phospho-beta-D-ribosyl)anthranilate ketol-isomerase | N-5-phosphoribosyl-anthranilate <=> 1-(2-carboxyphenylamino)-1-deoxyribulose 5-phosphate | cytosol | 5.3.1.24 | - | -
rxn02507_c0: 1-(2-Carboxyphenylamino)-1-deoxy-D-ribulose-5-phosphate carboxy-lyase(cyclizing) | H+ + 1-(2-carboxyphenylamino)-1-deoxyribulose 5-phosphate => H2O + CO2 + Indoleglycerol phosphate | cytosol | 4.1.1.48 | NC_019748_1_4417842_4417057 | -
rxn01682_c0: (1S,2R)-1-C-(indol-3-yl)glycerol 3-phosphate D-glyceraldehyde-3-phosphate-lyase | Indoleglycerol phosphate <=> indol + Glyceraldehyde3-phosphate | cytosol | 4.2.1.20 | NC_019748_1_3375258_3376445 | -
rxn00474_c0: L-serine hydro-lyase (adding indole; L-tryptophan-forming) | L-Serine + indol => H2O + L-Tryptophan | cytosol | 4.2.1.20 | NC_019748_1_3375252_3376442 | -
rxn00727_c0: Chorismate pyruvate-lyase (amino-accepting) | L-Glutamine + Chorismate => H+ + Pyruvate + L-Glutamate + Anthranilate | cytosol | 4.1.3.27 | (NC_019748_1_1767621_1768721 or NC_019748_1_4398080_4396635) and NC_019748_1_239401_238823 | -

Genes: NC_019748_1_3375252_3376442, NC_019748_1_1767621_1768721, NC_019748_1_4398080_4396635, NC_019748_1_239401_238823, NC_019748_1_1358723_1359727, NC_019748_1_3375258_3376445, NC_019748_1_4417842_4417057